C5-Branched dibasic acid metabolism in Alkaliphilus metalliredigens (strain QYMF)
Subsystem of Path2Models BMID000000141842, a genome-scale metabolic model of Alkaliphilus metalliredigens (strain QYMF). It holds 9 reactions and 19 genes.
The model assigns no subsystems; reactions are grouped by the KEGG pathway of their KEGG reaction, so a group may be only a fragment of its pathway. Arrows are two-way because the pipeline did not curate directions.

reaction | equation | compartment | EC | gene rule | PMID
R03898 | H2O + citraconate(2-) ⇌ D-erythro-3-methylmalate(2-) | intracellular | 4.2.1.35 | Amet_2962 or Amet_2963 or Amet_3456 or Amet_3457 | -
(2R,3S)-3-methylmalate:NAD+ oxidoreductase | NADH(2-) + CO(2) + 2-oxobutanoate ⇌ D-erythro-3-methylmalate(2-) + NAD(+) | intracellular | 1.1.1.85, 1.1.1.n5 | Amet_3455 | -
(R)-2-Methylmalate hydro-lyase | H2O + citraconate(2-) ⇌ D-citramalate(2-) | intracellular | 4.2.1.35 | Amet_2962 or Amet_2963 or Amet_3456 or Amet_3457 | -
pyruvate:pyruvate acetaldehydetransferase (decarboxylating) | H(+) + 2 pyruvate ⇌ CO(2) + 2-acetyllactate | intracellular | 2.2.1.6, 4.1.3.18 | Amet_3400 or Amet_3403 or Amet_3418 or Amet_3419 or MetaCyc_GI5P_3456_MONOMER or MetaCyc_GI5P_3472_MONOMER | -
L-threo-3-Methylaspartate carboxy-aminomethylmutase | L-glutamate ⇌ threo-3-methyl-L-aspartate(1-) | intracellular | 5.4.99.1 | Amet_3416 or MetaCyc_GI5P_2417_MONOMER or MetaCyc_GI5P_3468_MONOMER or MetaCyc_GI5P_3469_MONOMER | -
L-threo-3-Methylaspartate ammonia-lyase | mesaconate + NH4(+) ⇌ threo-3-methyl-L-aspartate(1-) | intracellular | 4.3.1.2 | Amet_3414 or MetaCyc_GI5P_3467_MONOMER | -
Itaconate:CoA ligase (ADP-forming) | CoA + itaconate(2-) + ATP ⇌ itaconyl-CoA(5-) + ADP + phosphate | intracellular | 6.2.1.5 | Amet_0484 or Amet_0485 | -
(2S)-2-hydroxy-2-methylbutanedioate pyruvate-lyase (acetate-forming) | pyruvate + acetate ⇌ L-citramalate(2-) | intracellular | 4.1.3.22 | - | -
(S)-2-Methylmalate hydro-lyase | L-citramalate(2-) ⇌ mesaconate + H2O | intracellular | 4.2.1.34 | - | -

Genes: Amet_2962, Amet_2963, Amet_3456, Amet_3457, Amet_3455, Amet_3400, Amet_3403, Amet_3418, Amet_3419, MetaCyc_GI5P_3456_MONOMER, MetaCyc_GI5P_3472_MONOMER, Amet_3416, MetaCyc_GI5P_2417_MONOMER, MetaCyc_GI5P_3468_MONOMER, MetaCyc_GI5P_3469_MONOMER, Amet_3414, MetaCyc_GI5P_3467_MONOMER, Amet_0484, Amet_0485